Biosynthesis of type II polyketide products in Bacillus megaterium (strain ATCC 12872 / QMB1551)
Subsystem of Path2Models BMID000000140553, a genome-scale metabolic model of Bacillus megaterium (strain ATCC 12872 / QMB1551). It holds 1 reaction and 2 genes.
The model assigns no subsystems; reactions are grouped by the KEGG pathway of their KEGG reaction, so a group may be only a fragment of its pathway. Arrows are two-way because the pipeline did not curate directions.

1. FMNH2:NAD+ oxidoreductase, EC 1.5.1.-, 1.5.1.29, 1.5.1.39, 1.5.1.41, 1.5.1.42
   2 H(+) + NADH(2-) + flavin mononucleotide <=> FMNH2 + NAD(+)  (intracellular)
   Genes: BMQ_4714 or MetaCyc_GHSY_928_MONOMER
   KEGG R05705

Genes: BMQ_4714, MetaCyc_GHSY_928_MONOMER